One subsystem of Gut microbiome atlas model msp_0336, a genome-scale metabolic model of Bacteroides fluxus (metagenomic species pangenome msp_0336): 17 reactions.
The model file names no subsystems; reactions are grouped by the subsystem or pathway that their identifiers have in BiGG, VMH, KEGG or MetaCyc, so a group may be only a fragment of its pathway.

1. 5,6,7,8-Tetrahydrofolate:NAD+ oxidoreductase, EC 1.5.1.3
   NADH + H+ + Dihydrofolate -> NAD + Tetrahydrofolate  (cytosol)

2. Formate:tetrahydrofolate ligase (ADP-forming), EC 3.5.4.9, 6.3.4.3
   ATP + Formate + Tetrahydrofolate -> ADP + Phosphate + 10-Formyltetrahydrofolate  (cytosol)

3. 5,10-Methenyltetrahydrofolate 5-hydrolase(decyclizing), EC 3.5.4.9, 6.3.4.3
   H2O + 5-10-Methenyltetrahydrofolate <-> H+ + 10-Formyltetrahydrofolate  (cytosol)

4. 10-Formyltetrahydrofolate:L-methionyl-tRNA N-formyltransferase, EC 2.1.2.9
   10-Formyltetrahydrofolate + L-Methionyl-tRNA -> H+ + Tetrahydrofolate + N-Formylmethionyl-tRNA  (cytosol)

5. dihydrofolate reductase, EC 1.5.1.3
   2 NADP + Tetrahydrofolate -> 2 NADPH + 2 H+ + Folate  (cytosol)

6. 5,6,7,8-Tetrahydrofolate:NAD+ oxidoreductase, EC 1.5.1.3
   2 NAD + Tetrahydrofolate <-> 2 NADH + 2 H+ + Folate  (cytosol)

7. 5,6,7,8-Tetrahydrofolate:NADP+ oxidoreductase, EC 1.5.1.3
   NADPH + H+ + Dihydrofolate -> NADP + Tetrahydrofolate  (cytosol)

8. 5,10-methylenetetrahydrofolate:NADP+ oxidoreductase, EC 1.5.1.5
   NADP + 5-10-Methylenetetrahydrofolate <-> NADPH + 5-10-Methenyltetrahydrofolate  (cytosol)

9. S-Aminomethyldihydrolipoylprotein:(6S)-tetrahydrofolate, EC 2.1.2.10
   H2O + 5-10-Methenyltetrahydrofolate <-> H+ + 5-Formyltetrahydrofolate  (cytosol)

10. 5-Formyltetrahydrofolate cyclo-ligase (ADP-forming), EC 6.3.3.2
   ATP + 5-Formyltetrahydrofolate -> ADP + Phosphate + 5-10-Methenyltetrahydrofolate  (cytosol)

11. rxn03005, EC 2.1.2.2
   H2O + 5-10-Methenyltetrahydrofolate + GAR -> 2 H+ + Tetrahydrofolate + N-Formyl-GAR  (cytosol)

12. 5-Formyltetrahydrofolate:L-glutamate N-formiminotransferase, EC 2.1.2.5
   L-Glutamate + 5-Formyltetrahydrofolate -> H+ + Tetrahydrofolate + N-Formyl-L-glutamate  (cytosol)

13. 5-methyltetrahydrofolate:NADP+ oxidoreductase, EC 1.5.1.20, 1.7.99.5
   NADPH + H+ + 5-10-Methylenetetrahydrofolate -> NADP + 5-Methyltetrahydrofolate  (cytosol)

14. Dihydrofolate:NAD+ oxidoreductase, EC 1.5.1.3
   NAD + Dihydrofolate -> NADH + H+ + Folate  (cytosol)

15. Dihydrofolate:NADP+ oxidoreductase, EC 1.5.1.3
   NADP + Dihydrofolate -> NADPH + H+ + Folate  (cytosol)

16. 5-Formiminotetrahydrofolate ammonia-lyase (cyclizing), EC 4.3.1.4
   2 H+ + 5-Formiminotetrahydrofolate -> NH3 + 5-10-Methenyltetrahydrofolate  (cytosol)

17. 5-methyltetrahydrofolate:NAD+ oxidoreductase, EC 1.5.1.20
   NADH + H+ + 5-10-Methylenetetrahydrofolate -> NAD + 5-Methyltetrahydrofolate  (cytosol)

Subsystem: One carbon pool by folate